fatty acid biosynthesis initiation (type I) in an organism or community that the file does not name
Subsystem of Mada106 (Talon-Jost/SynCom), a genome-scale metabolic model of an organism or community that the file does not name. It holds 35 reactions and 17 genes.

reaction | equation | compartment | EC | gene rule | PMID
Acetyl-CoA:carbon-dioxide ligase (ADP-forming) | ATP + H2CO3 + Acetyl-CoA => Phosphate + H+ + ADP + Malonyl-CoA | cytosol | 6.4.1.2 | gnl_DSMZ_unitig_0_quiver_consensus_1152082_1150631 and (gnl_DSMZ_unitig_0_quiver_consensus_1899236_1900618 or gnl_DSMZ_unitig_0_quiver_consensus_2312037_2313608 or gnl_DSMZ_unitig_0_quiver_consensus_2327750_2326266 or gnl_DSMZ_unitig_0_quiver_consensus_508565_511753) | -
Malonyl-CoA:[acyl-carrier-protein] S-malonyltransferase | Malonyl-CoA + ACP => CoA + Malonyl-acyl-carrierprotein- | cytosol | 2.3.1.86 | gnl_DSMZ_unitig_0_quiver_consensus_1199479_1197977 or gnl_DSMZ_unitig_0_quiver_consensus_1283001_1281634 or gnl_DSMZ_unitig_0_quiver_consensus_1560203_1558659 or gnl_DSMZ_unitig_0_quiver_consensus_1895397_1896260 or gnl_DSMZ_unitig_0_quiver_consensus_211652_213187 or gnl_DSMZ_unitig_0_quiver_consensus_2405060_2406517 or gnl_DSMZ_unitig_0_quiver_consensus_502242_503696 or gnl_DSMZ_unitig_0_quiver_consensus_905796_904294 | -
Octanoyl-[acyl-carrier protein]:malonyl-[acyl-carrier-protein] C-acyltransferase (decarboxylating) | H+ + Octanoyl-ACP + Malonyl-acyl-carrierprotein- => CO2 + 3-oxodecanoyl-acp + ACP | cytosol | 2.3.1.86 | gnl_DSMZ_unitig_0_quiver_consensus_1199479_1197977 or gnl_DSMZ_unitig_0_quiver_consensus_1283001_1281634 or gnl_DSMZ_unitig_0_quiver_consensus_1560203_1558659 or gnl_DSMZ_unitig_0_quiver_consensus_1896569_1897531 or gnl_DSMZ_unitig_0_quiver_consensus_1897956_1899170 or gnl_DSMZ_unitig_0_quiver_consensus_211652_213187 or gnl_DSMZ_unitig_0_quiver_consensus_2405060_2406517 or gnl_DSMZ_unitig_0_quiver_consensus_502242_503696 or gnl_DSMZ_unitig_0_quiver_consensus_905796_904294 | -
(3R)-3-Hydroxydecanoyl-[acyl-carrier-protein]:NADP+ oxidoreductase | H+ + NADPH + 3-oxodecanoyl-acp => NADP + (R)-3-Hydroxydecanoyl-[acyl-carrier protein] | cytosol | 2.3.1.86 | gnl_DSMZ_unitig_0_quiver_consensus_1199479_1197977 or gnl_DSMZ_unitig_0_quiver_consensus_1283001_1281634 or gnl_DSMZ_unitig_0_quiver_consensus_1560203_1558659 or gnl_DSMZ_unitig_0_quiver_consensus_211652_213187 or gnl_DSMZ_unitig_0_quiver_consensus_2405060_2406517 or gnl_DSMZ_unitig_0_quiver_consensus_497391_496633 or gnl_DSMZ_unitig_0_quiver_consensus_502242_503696 or gnl_DSMZ_unitig_0_quiver_consensus_905796_904294 | -
(3R)-3-Hydroxybutanoyl-[acyl-carrier-protein] hydro-lyase | (R)-3-Hydroxydecanoyl-[acyl-carrier protein] <=> H2O + (2E)-Decenoyl-[acp] | cytosol | 2.3.1.86 | gnl_DSMZ_unitig_0_quiver_consensus_1199479_1197977 or gnl_DSMZ_unitig_0_quiver_consensus_1283001_1281634 or gnl_DSMZ_unitig_0_quiver_consensus_1560203_1558659 or gnl_DSMZ_unitig_0_quiver_consensus_211652_213187 or gnl_DSMZ_unitig_0_quiver_consensus_2405060_2406517 or gnl_DSMZ_unitig_0_quiver_consensus_502242_503696 or gnl_DSMZ_unitig_0_quiver_consensus_905796_904294 | -
Decanoyl-[acyl-carrier protein]:malonyl-CoA C-acyltransferase(decarboxylating, oxoacyl- and enoyl-reducing) | H+ + NADH + (2E)-Decenoyl-[acp] => NAD + Decanoyl-ACP | cytosol | 2.3.1.86 | gnl_DSMZ_unitig_0_quiver_consensus_1199479_1197977 or gnl_DSMZ_unitig_0_quiver_consensus_1283001_1281634 or gnl_DSMZ_unitig_0_quiver_consensus_1560203_1558659 or gnl_DSMZ_unitig_0_quiver_consensus_1649968_1649234 or gnl_DSMZ_unitig_0_quiver_consensus_211652_213187 or gnl_DSMZ_unitig_0_quiver_consensus_2405060_2406517 or gnl_DSMZ_unitig_0_quiver_consensus_502242_503696 or gnl_DSMZ_unitig_0_quiver_consensus_905796_904294 | -
Decanoyl-[acyl-carrier protein]:malonyl-[acyl-carrier-protein] C-acyltransferase (decarboxylating) | H+ + Decanoyl-ACP + Malonyl-acyl-carrierprotein- => CO2 + 3-oxododecanoyl-acp + ACP | cytosol | 2.3.1.86 | gnl_DSMZ_unitig_0_quiver_consensus_1199479_1197977 or gnl_DSMZ_unitig_0_quiver_consensus_1283001_1281634 or gnl_DSMZ_unitig_0_quiver_consensus_1560203_1558659 or gnl_DSMZ_unitig_0_quiver_consensus_1896569_1897531 or gnl_DSMZ_unitig_0_quiver_consensus_1897956_1899170 or gnl_DSMZ_unitig_0_quiver_consensus_211652_213187 or gnl_DSMZ_unitig_0_quiver_consensus_2405060_2406517 or gnl_DSMZ_unitig_0_quiver_consensus_502242_503696 or gnl_DSMZ_unitig_0_quiver_consensus_905796_904294 | -
(3R)-3-Hydroxydodecanoyl-[acyl-carrier-protein]:NADP+ oxidoreductase | NADP + D-3-Hydroxydodecanoyl-[acp] <=> H+ + NADPH + 3-oxododecanoyl-acp | cytosol | 2.3.1.86 | gnl_DSMZ_unitig_0_quiver_consensus_1199479_1197977 or gnl_DSMZ_unitig_0_quiver_consensus_1283001_1281634 or gnl_DSMZ_unitig_0_quiver_consensus_1560203_1558659 or gnl_DSMZ_unitig_0_quiver_consensus_211652_213187 or gnl_DSMZ_unitig_0_quiver_consensus_2405060_2406517 or gnl_DSMZ_unitig_0_quiver_consensus_497391_496633 or gnl_DSMZ_unitig_0_quiver_consensus_502242_503696 or gnl_DSMZ_unitig_0_quiver_consensus_905796_904294 | -
acetyl-CoA:[acyl-carrier-protein] S-acetyltransferase | Acetyl-CoA + ACP <=> CoA + Acetyl-ACP | cytosol | 2.3.1.86 | gnl_DSMZ_unitig_0_quiver_consensus_1199479_1197977 or gnl_DSMZ_unitig_0_quiver_consensus_1283001_1281634 or gnl_DSMZ_unitig_0_quiver_consensus_1560203_1558659 or gnl_DSMZ_unitig_0_quiver_consensus_1896569_1897531 or gnl_DSMZ_unitig_0_quiver_consensus_211652_213187 or gnl_DSMZ_unitig_0_quiver_consensus_2405060_2406517 or gnl_DSMZ_unitig_0_quiver_consensus_502242_503696 or gnl_DSMZ_unitig_0_quiver_consensus_905796_904294 | -
Acyl-[acyl-carrier-protein]:malonyl-[acyl-carrier-protein] C-acyltransferase (decarboxylating) | H+ + Malonyl-acyl-carrierprotein- + Acetyl-ACP => CO2 + Acetoacetyl-ACP + ACP | cytosol | 2.3.1.86 | gnl_DSMZ_unitig_0_quiver_consensus_1199479_1197977 or gnl_DSMZ_unitig_0_quiver_consensus_1283001_1281634 or gnl_DSMZ_unitig_0_quiver_consensus_1560203_1558659 or gnl_DSMZ_unitig_0_quiver_consensus_1896569_1897531 or gnl_DSMZ_unitig_0_quiver_consensus_1897956_1899170 or gnl_DSMZ_unitig_0_quiver_consensus_211652_213187 or gnl_DSMZ_unitig_0_quiver_consensus_2405060_2406517 or gnl_DSMZ_unitig_0_quiver_consensus_502242_503696 or gnl_DSMZ_unitig_0_quiver_consensus_905796_904294 | -
(3R)-3-Hydroxybutanoyl-[acyl-carrier protein]:NADP+ oxidoreductase | NADP + (R)-3-Hydroxybutanoyl-[acyl-carrier protein] <=> H+ + NADPH + Acetoacetyl-ACP | cytosol | 2.3.1.86 | gnl_DSMZ_unitig_0_quiver_consensus_1199479_1197977 or gnl_DSMZ_unitig_0_quiver_consensus_1283001_1281634 or gnl_DSMZ_unitig_0_quiver_consensus_1560203_1558659 or gnl_DSMZ_unitig_0_quiver_consensus_211652_213187 or gnl_DSMZ_unitig_0_quiver_consensus_2405060_2406517 or gnl_DSMZ_unitig_0_quiver_consensus_497391_496633 or gnl_DSMZ_unitig_0_quiver_consensus_502242_503696 or gnl_DSMZ_unitig_0_quiver_consensus_905796_904294 | -
Decanoyl-[acyl-carrier protein]:malonyl-CoA C-acyltransferase(decarboxylating, oxoacyl- and enoyl-reducing and thioester-hydrolysing) | H+ + NADPH + (2E)-Decenoyl-[acp] => NADP + Decanoyl-ACP | cytosol | 2.3.1.86, 2.3.1.85 | gnl_DSMZ_unitig_0_quiver_consensus_1199479_1197977 or gnl_DSMZ_unitig_0_quiver_consensus_1283001_1281634 or gnl_DSMZ_unitig_0_quiver_consensus_1560203_1558659 or gnl_DSMZ_unitig_0_quiver_consensus_211652_213187 or gnl_DSMZ_unitig_0_quiver_consensus_2405060_2406517 or gnl_DSMZ_unitig_0_quiver_consensus_502242_503696 or gnl_DSMZ_unitig_0_quiver_consensus_905796_904294 | -
Tetradecanoyl-[acyl-carrier protein]:malonyl-[acyl-carrier-protein] C-acyltransferase (decarboxylating) | H+ + Myristoyl-ACP + Malonyl-acyl-carrierprotein- => CO2 + 3-oxohexadecanoyl-acp + ACP | cytosol | 2.3.1.86 | gnl_DSMZ_unitig_0_quiver_consensus_1199479_1197977 or gnl_DSMZ_unitig_0_quiver_consensus_1283001_1281634 or gnl_DSMZ_unitig_0_quiver_consensus_1560203_1558659 or gnl_DSMZ_unitig_0_quiver_consensus_1896569_1897531 or gnl_DSMZ_unitig_0_quiver_consensus_1897956_1899170 or gnl_DSMZ_unitig_0_quiver_consensus_211652_213187 or gnl_DSMZ_unitig_0_quiver_consensus_2405060_2406517 or gnl_DSMZ_unitig_0_quiver_consensus_502242_503696 or gnl_DSMZ_unitig_0_quiver_consensus_905796_904294 | -
(3R)-3-Hydroxypalmitoyl-[acyl-carrier-protein]:NADP+ oxidoreductase | NADP + R-3-hydroxypalmitoyl-acyl-carrierprotein- <=> H+ + NADPH + 3-oxohexadecanoyl-acp | cytosol | 2.3.1.86 | gnl_DSMZ_unitig_0_quiver_consensus_1199479_1197977 or gnl_DSMZ_unitig_0_quiver_consensus_1283001_1281634 or gnl_DSMZ_unitig_0_quiver_consensus_1560203_1558659 or gnl_DSMZ_unitig_0_quiver_consensus_211652_213187 or gnl_DSMZ_unitig_0_quiver_consensus_2405060_2406517 or gnl_DSMZ_unitig_0_quiver_consensus_497391_496633 or gnl_DSMZ_unitig_0_quiver_consensus_502242_503696 or gnl_DSMZ_unitig_0_quiver_consensus_905796_904294 | -
dodecanoyl-[acyl-carrier-protein]:malonyl-[acyl-carrier-protein] C-acyltransferase (decarboxylating) | H+ + Dodecanoyl-ACP + Malonyl-acyl-carrierprotein- => CO2 + 3-oxotetradecanoyl-acp + ACP | cytosol | 2.3.1.86 | gnl_DSMZ_unitig_0_quiver_consensus_1199479_1197977 or gnl_DSMZ_unitig_0_quiver_consensus_1283001_1281634 or gnl_DSMZ_unitig_0_quiver_consensus_1560203_1558659 or gnl_DSMZ_unitig_0_quiver_consensus_1896569_1897531 or gnl_DSMZ_unitig_0_quiver_consensus_1897956_1899170 or gnl_DSMZ_unitig_0_quiver_consensus_211652_213187 or gnl_DSMZ_unitig_0_quiver_consensus_2405060_2406517 or gnl_DSMZ_unitig_0_quiver_consensus_502242_503696 or gnl_DSMZ_unitig_0_quiver_consensus_905796_904294 | -
(3R)-3-Hydroxytetradecanoyl-[acyl-carrier-protein]:NADP+ oxidoreductase | NADP + HMA <=> H+ + NADPH + 3-oxotetradecanoyl-acp | cytosol | 2.3.1.86 | gnl_DSMZ_unitig_0_quiver_consensus_1199479_1197977 or gnl_DSMZ_unitig_0_quiver_consensus_1283001_1281634 or gnl_DSMZ_unitig_0_quiver_consensus_1560203_1558659 or gnl_DSMZ_unitig_0_quiver_consensus_211652_213187 or gnl_DSMZ_unitig_0_quiver_consensus_2405060_2406517 or gnl_DSMZ_unitig_0_quiver_consensus_497391_496633 or gnl_DSMZ_unitig_0_quiver_consensus_502242_503696 or gnl_DSMZ_unitig_0_quiver_consensus_905796_904294 | -
butyryl-[acyl-carrier protein]:malonyl-[acyl-carrier-protein] C-acyltransferase (decarboxylating) | H+ + Butyryl-ACP + Malonyl-acyl-carrierprotein- => CO2 + 3-Oxohexanoyl-[acp] + ACP | cytosol | 2.3.1.86 | gnl_DSMZ_unitig_0_quiver_consensus_1199479_1197977 or gnl_DSMZ_unitig_0_quiver_consensus_1283001_1281634 or gnl_DSMZ_unitig_0_quiver_consensus_1560203_1558659 or gnl_DSMZ_unitig_0_quiver_consensus_1896569_1897531 or gnl_DSMZ_unitig_0_quiver_consensus_1897956_1899170 or gnl_DSMZ_unitig_0_quiver_consensus_211652_213187 or gnl_DSMZ_unitig_0_quiver_consensus_2405060_2406517 or gnl_DSMZ_unitig_0_quiver_consensus_502242_503696 or gnl_DSMZ_unitig_0_quiver_consensus_905796_904294 | -
(3R)-3-Hydroxyhexanoyl-[acyl-carrier-protein]:NADP+ oxidoreductase | NADP + D-3-Hydroxyhexanoyl-[acp] <=> H+ + NADPH + 3-Oxohexanoyl-[acp] | cytosol | 2.3.1.86 | gnl_DSMZ_unitig_0_quiver_consensus_1199479_1197977 or gnl_DSMZ_unitig_0_quiver_consensus_1283001_1281634 or gnl_DSMZ_unitig_0_quiver_consensus_1560203_1558659 or gnl_DSMZ_unitig_0_quiver_consensus_211652_213187 or gnl_DSMZ_unitig_0_quiver_consensus_2405060_2406517 or gnl_DSMZ_unitig_0_quiver_consensus_497391_496633 or gnl_DSMZ_unitig_0_quiver_consensus_502242_503696 or gnl_DSMZ_unitig_0_quiver_consensus_905796_904294 | -
hexanoyl-[acyl-carrier protein]:malonyl-[acyl-carrier-protein] C-acyltransferase (decarboxylating) | H+ + Hexanoyl-ACP + Malonyl-acyl-carrierprotein- => CO2 + 3-oxooctanoyl-acp + ACP | cytosol | 2.3.1.86 | gnl_DSMZ_unitig_0_quiver_consensus_1199479_1197977 or gnl_DSMZ_unitig_0_quiver_consensus_1283001_1281634 or gnl_DSMZ_unitig_0_quiver_consensus_1560203_1558659 or gnl_DSMZ_unitig_0_quiver_consensus_1896569_1897531 or gnl_DSMZ_unitig_0_quiver_consensus_1897956_1899170 or gnl_DSMZ_unitig_0_quiver_consensus_211652_213187 or gnl_DSMZ_unitig_0_quiver_consensus_2405060_2406517 or gnl_DSMZ_unitig_0_quiver_consensus_502242_503696 or gnl_DSMZ_unitig_0_quiver_consensus_905796_904294 | -
(3R)-3-Hydroxyoctanoyl-[acyl-carrier-protein]:NADP+ oxidoreductase | NADP + (R)-3-Hydroxyoctanoyl-[acyl-carrier protein] <=> H+ + NADPH + 3-oxooctanoyl-acp | cytosol | 2.3.1.86 | gnl_DSMZ_unitig_0_quiver_consensus_1199479_1197977 or gnl_DSMZ_unitig_0_quiver_consensus_1283001_1281634 or gnl_DSMZ_unitig_0_quiver_consensus_1560203_1558659 or gnl_DSMZ_unitig_0_quiver_consensus_211652_213187 or gnl_DSMZ_unitig_0_quiver_consensus_2405060_2406517 or gnl_DSMZ_unitig_0_quiver_consensus_497391_496633 or gnl_DSMZ_unitig_0_quiver_consensus_502242_503696 or gnl_DSMZ_unitig_0_quiver_consensus_905796_904294 | -
Butyryl-[acyl-carrier protein]:malonyl-CoA C-acyltransferase(decarboxylating, oxoacyl- and enoyl-reducing) | H+ + NADH + But-2-enoyl-[acyl-carrier protein] => NAD + Butyryl-ACP | cytosol | 2.3.1.86 | gnl_DSMZ_unitig_0_quiver_consensus_1199479_1197977 or gnl_DSMZ_unitig_0_quiver_consensus_1283001_1281634 or gnl_DSMZ_unitig_0_quiver_consensus_1560203_1558659 or gnl_DSMZ_unitig_0_quiver_consensus_1649968_1649234 or gnl_DSMZ_unitig_0_quiver_consensus_211652_213187 or gnl_DSMZ_unitig_0_quiver_consensus_2405060_2406517 or gnl_DSMZ_unitig_0_quiver_consensus_502242_503696 or gnl_DSMZ_unitig_0_quiver_consensus_905796_904294 | -
Dodecanoyl-[acyl-carrier protein]:malonyl-CoA C-acyltransferase(decarboxylating, oxoacyl- and enoyl-reducing) | H+ + NADH + (2E)-Dodecenoyl-[acp] => NAD + Dodecanoyl-ACP | cytosol | 2.3.1.86 | gnl_DSMZ_unitig_0_quiver_consensus_1199479_1197977 or gnl_DSMZ_unitig_0_quiver_consensus_1283001_1281634 or gnl_DSMZ_unitig_0_quiver_consensus_1560203_1558659 or gnl_DSMZ_unitig_0_quiver_consensus_1649968_1649234 or gnl_DSMZ_unitig_0_quiver_consensus_211652_213187 or gnl_DSMZ_unitig_0_quiver_consensus_2405060_2406517 or gnl_DSMZ_unitig_0_quiver_consensus_502242_503696 or gnl_DSMZ_unitig_0_quiver_consensus_905796_904294 | -
(3R)-3-Hydroxybutanoyl-[acyl-carrier-protein] hydro-lyase | D-3-Hydroxyhexanoyl-[acp] <=> H2O + (2E)-Hexenoyl-[acp] | cytosol | 2.3.1.86 | gnl_DSMZ_unitig_0_quiver_consensus_1199479_1197977 or gnl_DSMZ_unitig_0_quiver_consensus_1283001_1281634 or gnl_DSMZ_unitig_0_quiver_consensus_1560203_1558659 or gnl_DSMZ_unitig_0_quiver_consensus_211652_213187 or gnl_DSMZ_unitig_0_quiver_consensus_2405060_2406517 or gnl_DSMZ_unitig_0_quiver_consensus_502242_503696 or gnl_DSMZ_unitig_0_quiver_consensus_905796_904294 | -
Hexanoyl-[acyl-carrier protein]:malonyl-CoA C-acyltransferase(decarboxylating, oxoacyl- and enoyl-reducing) | H+ + NADH + (2E)-Hexenoyl-[acp] => NAD + Hexanoyl-ACP | cytosol | 2.3.1.86 | gnl_DSMZ_unitig_0_quiver_consensus_1199479_1197977 or gnl_DSMZ_unitig_0_quiver_consensus_1283001_1281634 or gnl_DSMZ_unitig_0_quiver_consensus_1560203_1558659 or gnl_DSMZ_unitig_0_quiver_consensus_1649968_1649234 or gnl_DSMZ_unitig_0_quiver_consensus_211652_213187 or gnl_DSMZ_unitig_0_quiver_consensus_2405060_2406517 or gnl_DSMZ_unitig_0_quiver_consensus_502242_503696 or gnl_DSMZ_unitig_0_quiver_consensus_905796_904294 | -
Hexanoyl-[acyl-carrier protein]:oxoacyl- and enoyl-reducing and thioester-hydrolysing) | H+ + NADPH + (2E)-Hexenoyl-[acp] => NADP + Hexanoyl-ACP | cytosol | 2.3.1.86, 2.3.1.85 | gnl_DSMZ_unitig_0_quiver_consensus_1199479_1197977 or gnl_DSMZ_unitig_0_quiver_consensus_1283001_1281634 or gnl_DSMZ_unitig_0_quiver_consensus_1560203_1558659 or gnl_DSMZ_unitig_0_quiver_consensus_211652_213187 or gnl_DSMZ_unitig_0_quiver_consensus_2405060_2406517 or gnl_DSMZ_unitig_0_quiver_consensus_502242_503696 or gnl_DSMZ_unitig_0_quiver_consensus_905796_904294 | -
(3R)-3-Hydroxypalmitoyl-[acyl-carrier-protein] hydro-lyase | R-3-hydroxypalmitoyl-acyl-carrierprotein- <=> H2O + (2E)-Hexadecenoyl-[acp] | cytosol | 2.3.1.86 | gnl_DSMZ_unitig_0_quiver_consensus_1199479_1197977 or gnl_DSMZ_unitig_0_quiver_consensus_1283001_1281634 or gnl_DSMZ_unitig_0_quiver_consensus_1560203_1558659 or gnl_DSMZ_unitig_0_quiver_consensus_211652_213187 or gnl_DSMZ_unitig_0_quiver_consensus_2405060_2406517 or gnl_DSMZ_unitig_0_quiver_consensus_502242_503696 or gnl_DSMZ_unitig_0_quiver_consensus_905796_904294 | -
Hexadecanoyl-[acyl-carrier protein]:malonyl-CoA C-acyltransferase(decarboxylating, oxoacyl- and enoyl-reducing) | H+ + NADH + (2E)-Hexadecenoyl-[acp] => NAD + hexadecanoyl-acp | cytosol | 2.3.1.86 | gnl_DSMZ_unitig_0_quiver_consensus_1199479_1197977 or gnl_DSMZ_unitig_0_quiver_consensus_1283001_1281634 or gnl_DSMZ_unitig_0_quiver_consensus_1560203_1558659 or gnl_DSMZ_unitig_0_quiver_consensus_1649968_1649234 or gnl_DSMZ_unitig_0_quiver_consensus_211652_213187 or gnl_DSMZ_unitig_0_quiver_consensus_2405060_2406517 or gnl_DSMZ_unitig_0_quiver_consensus_502242_503696 or gnl_DSMZ_unitig_0_quiver_consensus_905796_904294 | -
Hexadecanoyl-[acyl-carrier protein:malonyl-CoA C-acyltransferase(decarboxylating, oxoacyl- and enoyl-reducing and thioester-hydrolysing) | H+ + NADPH + (2E)-Hexadecenoyl-[acp] => NADP + hexadecanoyl-acp | cytosol | 2.3.1.86, 2.3.1.85 | gnl_DSMZ_unitig_0_quiver_consensus_1199479_1197977 or gnl_DSMZ_unitig_0_quiver_consensus_1283001_1281634 or gnl_DSMZ_unitig_0_quiver_consensus_1560203_1558659 or gnl_DSMZ_unitig_0_quiver_consensus_211652_213187 or gnl_DSMZ_unitig_0_quiver_consensus_2405060_2406517 or gnl_DSMZ_unitig_0_quiver_consensus_502242_503696 or gnl_DSMZ_unitig_0_quiver_consensus_905796_904294 | -
(3R)-3-Hydroxybutanoyl-[acyl-carrier-protein] hydro-lyase | (R)-3-Hydroxyoctanoyl-[acyl-carrier protein] => H2O + (2E)-Octenoyl-[acp] | cytosol | 2.3.1.86 | gnl_DSMZ_unitig_0_quiver_consensus_1199479_1197977 or gnl_DSMZ_unitig_0_quiver_consensus_1283001_1281634 or gnl_DSMZ_unitig_0_quiver_consensus_1560203_1558659 or gnl_DSMZ_unitig_0_quiver_consensus_211652_213187 or gnl_DSMZ_unitig_0_quiver_consensus_2405060_2406517 or gnl_DSMZ_unitig_0_quiver_consensus_502242_503696 or gnl_DSMZ_unitig_0_quiver_consensus_905796_904294 | -
Octanoyl-[acyl-carrier protein]:malonyl-CoA C-acyltransferase(decarboxylating, oxoacyl- and enoyl-reducing) | H+ + NADH + (2E)-Octenoyl-[acp] => NAD + Octanoyl-ACP | cytosol | 2.3.1.86 | gnl_DSMZ_unitig_0_quiver_consensus_1199479_1197977 or gnl_DSMZ_unitig_0_quiver_consensus_1283001_1281634 or gnl_DSMZ_unitig_0_quiver_consensus_1560203_1558659 or gnl_DSMZ_unitig_0_quiver_consensus_1649968_1649234 or gnl_DSMZ_unitig_0_quiver_consensus_211652_213187 or gnl_DSMZ_unitig_0_quiver_consensus_2405060_2406517 or gnl_DSMZ_unitig_0_quiver_consensus_502242_503696 or gnl_DSMZ_unitig_0_quiver_consensus_905796_904294 | -
Octanoyl-[acyl-carrier protein]:malonyl-CoA C-acyltransferase(decarboxylating, oxoacyl- and enoyl-reducing and thioester-hydrolysing) | H+ + NADPH + (2E)-Octenoyl-[acp] => NADP + Octanoyl-ACP | cytosol | 2.3.1.86, 2.3.1.85 | gnl_DSMZ_unitig_0_quiver_consensus_1199479_1197977 or gnl_DSMZ_unitig_0_quiver_consensus_1283001_1281634 or gnl_DSMZ_unitig_0_quiver_consensus_1560203_1558659 or gnl_DSMZ_unitig_0_quiver_consensus_211652_213187 or gnl_DSMZ_unitig_0_quiver_consensus_2405060_2406517 or gnl_DSMZ_unitig_0_quiver_consensus_502242_503696 or gnl_DSMZ_unitig_0_quiver_consensus_905796_904294 | -
(3R)-3-Hydroxypalmitoyl-[acyl-carrier-protein] hydro-lyase | HMA <=> H2O + (2E)-Tetradecenoyl-[acp] | cytosol | 2.3.1.86 | gnl_DSMZ_unitig_0_quiver_consensus_1199479_1197977 or gnl_DSMZ_unitig_0_quiver_consensus_1283001_1281634 or gnl_DSMZ_unitig_0_quiver_consensus_1560203_1558659 or gnl_DSMZ_unitig_0_quiver_consensus_211652_213187 or gnl_DSMZ_unitig_0_quiver_consensus_2405060_2406517 or gnl_DSMZ_unitig_0_quiver_consensus_502242_503696 or gnl_DSMZ_unitig_0_quiver_consensus_905796_904294 | -
Tetradecanoyl-[acyl-carrier protein]:malonyl-CoA C-acyltransferase(decarboxylating, oxoacyl- and enoyl-reducing) | H+ + NADH + (2E)-Tetradecenoyl-[acp] => NAD + Myristoyl-ACP | cytosol | 2.3.1.86 | gnl_DSMZ_unitig_0_quiver_consensus_1199479_1197977 or gnl_DSMZ_unitig_0_quiver_consensus_1283001_1281634 or gnl_DSMZ_unitig_0_quiver_consensus_1560203_1558659 or gnl_DSMZ_unitig_0_quiver_consensus_1649968_1649234 or gnl_DSMZ_unitig_0_quiver_consensus_211652_213187 or gnl_DSMZ_unitig_0_quiver_consensus_2405060_2406517 or gnl_DSMZ_unitig_0_quiver_consensus_502242_503696 or gnl_DSMZ_unitig_0_quiver_consensus_905796_904294 | -
Tetradecanoyl-[acyl-carrier protein]:malonyl-CoA C-acyltransferase(decarboxylating, oxoacyl- and enoyl-reducing and thioester-hydrolysing) | H+ + NADPH + (2E)-Tetradecenoyl-[acp] => NADP + Myristoyl-ACP | cytosol | 2.3.1.86, 2.3.1.85 | gnl_DSMZ_unitig_0_quiver_consensus_1199479_1197977 or gnl_DSMZ_unitig_0_quiver_consensus_1283001_1281634 or gnl_DSMZ_unitig_0_quiver_consensus_1560203_1558659 or gnl_DSMZ_unitig_0_quiver_consensus_211652_213187 or gnl_DSMZ_unitig_0_quiver_consensus_2405060_2406517 or gnl_DSMZ_unitig_0_quiver_consensus_502242_503696 or gnl_DSMZ_unitig_0_quiver_consensus_905796_904294 | -
Dodecanoyl-[acyl-carrier protein]: malonyl-CoA C-acyltransferase(decarboxylating, oxoacyl- and enoyl-reducing and thioester-hydrolysing) | H+ + NADPH + (2E)-Dodecenoyl-[acp] => NADP + Dodecanoyl-ACP | cytosol | 2.3.1.86, 2.3.1.85 | gnl_DSMZ_unitig_0_quiver_consensus_1199479_1197977 or gnl_DSMZ_unitig_0_quiver_consensus_1283001_1281634 or gnl_DSMZ_unitig_0_quiver_consensus_1560203_1558659 or gnl_DSMZ_unitig_0_quiver_consensus_211652_213187 or gnl_DSMZ_unitig_0_quiver_consensus_2405060_2406517 or gnl_DSMZ_unitig_0_quiver_consensus_502242_503696 or gnl_DSMZ_unitig_0_quiver_consensus_905796_904294 | -

Genes: gnl_DSMZ_unitig_0_quiver_consensus_1152082_1150631, gnl_DSMZ_unitig_0_quiver_consensus_1899236_1900618, gnl_DSMZ_unitig_0_quiver_consensus_2312037_2313608, gnl_DSMZ_unitig_0_quiver_consensus_2327750_2326266, gnl_DSMZ_unitig_0_quiver_consensus_508565_511753, gnl_DSMZ_unitig_0_quiver_consensus_1199479_1197977, gnl_DSMZ_unitig_0_quiver_consensus_1283001_1281634, gnl_DSMZ_unitig_0_quiver_consensus_1560203_1558659, gnl_DSMZ_unitig_0_quiver_consensus_1649968_1649234, gnl_DSMZ_unitig_0_quiver_consensus_211652_213187, gnl_DSMZ_unitig_0_quiver_consensus_2405060_2406517, gnl_DSMZ_unitig_0_quiver_consensus_502242_503696, gnl_DSMZ_unitig_0_quiver_consensus_905796_904294, gnl_DSMZ_unitig_0_quiver_consensus_497391_496633, gnl_DSMZ_unitig_0_quiver_consensus_1896569_1897531, gnl_DSMZ_unitig_0_quiver_consensus_1897956_1899170, gnl_DSMZ_unitig_0_quiver_consensus_1895397_1896260